SRR9222405.asm1 (Gibbons-Lab/2021_microbiome_course_data): Membrane Lipid Metabolism
Organism: an organism or community that the file does not name
33 reactions and 20 genes.
The model file names no subsystems; reactions are grouped by the subsystem or pathway that their identifiers have in BiGG, VMH, KEGG or MetaCyc, so a group may be only a fragment of its pathway.

reaction | equation | compartment | EC | gene rule | PMID
ACOAD2f: Acyl-CoA dehydrogenase (hexanoyl-CoA) | Flavin adenine dinucleotide oxidized + Hexanoyl-CoA (n-C6:0CoA) <-> Flavin adenine dinucleotide reduced + Trans-Hex-2-enoyl-CoA | cytosol | 1.3.99.3 | k141_116_10 or k141_367_75 | -
ECOAH2: 3-hydroxyacyl-CoA dehydratase (3-hydroxyhexanoyl-CoA) | (S)-3-Hydroxyhexanoyl-CoA <-> H2O + Trans-Hex-2-enoyl-CoA | cytosol | 4.2.1.17, 4.2.1.74 | k141_526_343 or k141_595_2 | -
ACOAD3f: Acyl-CoA dehydrogenase (octanoyl-CoA) | Flavin adenine dinucleotide oxidized + Octanoyl-CoA (n-C8:0CoA) <-> Flavin adenine dinucleotide reduced + Trans-Oct-2-enoyl-CoA | cytosol | 1.3.3.6, 1.3.8.7, 1.3.8.8, 1.3.99.-, 1.3.99.3 | k141_116_10 or k141_367_75 | -
ECOAH3: 3-hydroxyacyl-CoA dehydratase (3-hydroxyoctanoyl-CoA) | (S)-3-Hydroxyoctanoyl-CoA <-> H2O + Trans-Oct-2-enoyl-CoA | cytosol | 4.2.1.17, 4.2.1.74 | k141_526_343 or k141_595_2 | -
ACOAD4f: Acyl-CoA dehydrogenase (decanoyl-CoA) | Decanoyl-CoA (n-C10:0CoA) + Flavin adenine dinucleotide oxidized <-> Trans-Dec-2-enoyl-CoA + Flavin adenine dinucleotide reduced | cytosol | 1.3.99.3 | k141_116_10 or k141_367_75 | -
ECOAH4: 3-hydroxyacyl-CoA dehydratase (3-hydroxydecanoyl-CoA) | (S)-3-Hydroxydecanoyl-CoA <-> Trans-Dec-2-enoyl-CoA + H2O | cytosol | 4.2.1.17, 4.2.1.74 | k141_526_343 or k141_595_2 | -
ACOAD5f: Acyl-CoA dehydrogenase (dodecanoyl-CoA) | Dodecanoyl-CoA (n-C12:0CoA) + Flavin adenine dinucleotide oxidized <-> Trans-Dodec-2-enoyl-CoA + Flavin adenine dinucleotide reduced | cytosol | 1.3.3.6, 1.3.8.7, 1.3.8.8, 1.3.99.-, 1.3.99.3 | k141_116_10 or k141_367_75 | -
ECOAH5: 3-hydroxyacyl-CoA dehydratase (3-hydroxydodecanoyl-CoA) | (S)-3-Hydroxydodecanoyl-CoA <-> Trans-Dodec-2-enoyl-CoA + H2O | cytosol | 4.2.1.17, 4.2.1.74 | k141_526_343 or k141_595_2 | -
ACOAD6f: Acyl-CoA dehydrogenase (tetradecanoyl-CoA) | Flavin adenine dinucleotide oxidized + Tetradecanoyl-CoA (n-C14:0CoA) <-> Flavin adenine dinucleotide reduced + Trans-Tetradec-2-enoyl-CoA | cytosol | 1.3.3.6, 1.3.8.7, 1.3.8.8, 1.3.8.9, 1.3.99.-, 1.3.99.3 | k141_116_10 or k141_367_75 | -
CTECOAI6: 3-cis-2-trans-enoyl-CoA isomerase | Tetradecenoyl-CoA (n-C14:1CoA) <-> Trans-Tetradec-2-enoyl-CoA | cytosol | 5.3.3.8 | k141_526_343 or k141_595_2 | -
ECOAH6: 3-hydroxyacyl-CoA dehydratase (3-hydroxytetradecanoyl-CoA) | (S)-3-Hydroxytetradecanoyl-CoA <-> H2O + Trans-Tetradec-2-enoyl-CoA | cytosol | 4.2.1.17, 4.2.1.74 | k141_526_343 or k141_595_2 | -
ACOAD8f: Acyl-CoA dehydrogenase (octadecanoyl-CoA) | Flavin adenine dinucleotide oxidized + Stearoyl-CoA (n-C18:0CoA) <-> Flavin adenine dinucleotide reduced + Trans-Octadec-2-enoyl-CoA | cytosol | - | k141_116_10 or k141_367_75 | -
CTECOAI8: 3-cis-2-trans-enoyl-CoA isomerase | Octadecenoyl-CoA (n-C18:1CoA) <-> Trans-Octadec-2-enoyl-CoA | cytosol | 5.3.3.8 | k141_526_343 or k141_595_2 | -
ECOAH8: 3-hydroxyacyl-CoA dehydratase (3-hydroxyoctadecanoyl-CoA) | (S)-3-Hydroxyoctadecanoyl-CoA <-> H2O + Trans-Octadec-2-enoyl-CoA | cytosol | 4.2.1.134, 4.2.1.17 | k141_526_343 or k141_595_2 | -
CTECOAI7: 3-cis-2-trans-enoyl-CoA isomerase | Hexadecenoyl-CoA (n-C16:1CoA) <-> Trans-Hexadec-2-enoyl-CoA | cytosol | 5.3.3.8 | k141_526_343 or k141_595_2 | -
ACOAD7f: Acyl-CoA dehydrogenase (hexadecanoyl-CoA) | Flavin adenine dinucleotide oxidized + Palmitoyl-CoA (n-C16:0CoA) <-> Flavin adenine dinucleotide reduced + Trans-Hexadec-2-enoyl-CoA | cytosol | 1.3.3.6, 1.3.8.7, 1.3.8.8, 1.3.8.9, 1.3.99.-, 1.3.99.3 | k141_116_10 or k141_367_75 | -
ECOAH7: 3-hydroxyacyl-CoA dehydratase (3-hydroxyhexadecanoyl-CoA) | (S)-3-Hydroxyhexadecanoyl-CoA <-> H2O + Trans-Hexadec-2-enoyl-CoA | cytosol | 4.2.1.17, 4.2.1.74 | k141_526_343 or k141_595_2 | -
ECOAH1: 3-hydroxyacyl-CoA dehydratase (3-hydroxybutanoyl-CoA) | (S)-3-Hydroxybutanoyl-CoA <-> Crotonoyl-CoA + H2O | cytosol | 4.2.1.150, 4.2.1.17, 4.2.1.55 | k141_526_343 or k141_595_2 | -
ACOAD1fr: Acyl-CoA dehydrogenase (butanoyl-CoA) | Crotonoyl-CoA + Flavin adenine dinucleotide reduced -> Butanoyl-CoA + Flavin adenine dinucleotide oxidized | cytosol | - | k141_116_12 or k141_367_74 or k141_367_75 | -
ACACT2r: Acetyl-CoA C-acyltransferase (butanoyl-CoA) (r) | Acetyl-CoA + Butanoyl-CoA <-> 3-Oxohexanoyl-CoA + Coenzyme A | cytosol | 2.3.1.16, 2.3.1.9 | - | -
HACD2: 3-hydroxyacyl-CoA dehydrogenase (3-oxohexanoyl-CoA) | 3-Oxohexanoyl-CoA + H+ + Nicotinamide adenine dinucleotide - reduced <-> (S)-3-Hydroxyhexanoyl-CoA + Nicotinamide adenine dinucleotide | cytosol | 1.1.1.211, 1.1.1.35 | - | -
ACOAD1f: Acyl-CoA dehydrogenase (butanoyl-CoA) | Butanoyl-CoA + Flavin adenine dinucleotide oxidized -> Crotonoyl-CoA + Flavin adenine dinucleotide reduced | cytosol | 1.3.3.6, 1.3.8.1, 1.3.8.7, 1.3.99.-, 1.3.99.3 | k141_116_10 or k141_367_75 | -
HACD3: 3-hydroxyacyl-CoA dehydrogenase (3-oxooctanoyl-CoA) | 3-Oxooctanoyl-CoA + H+ + Nicotinamide adenine dinucleotide - reduced <-> (S)-3-Hydroxyoctanoyl-CoA + Nicotinamide adenine dinucleotide | cytosol | 1.1.1.211, 1.1.1.35 | - | -
HACD4: 3-hydroxyacyl-CoA dehydrogenase (3-oxodecanoyl-CoA) | 3-Oxodecanoyl-CoA + H+ + Nicotinamide adenine dinucleotide - reduced <-> (S)-3-Hydroxydecanoyl-CoA + Nicotinamide adenine dinucleotide | cytosol | 1.1.1.211, 1.1.1.35 | - | -
HACD6: 3-hydroxyacyl-CoA dehydrogenase (3-oxotetradecanoyl-CoA) | 3-Oxotetradecanoyl-CoA + H+ + Nicotinamide adenine dinucleotide - reduced <-> (S)-3-Hydroxytetradecanoyl-CoA + Nicotinamide adenine dinucleotide | cytosol | 1.1.1.211, 1.1.1.35 | - | -
HACD8i: 3-hydroxyacyl-CoA dehydrogenase (3-oxooctadecanoyl-CoA) | (S)-3-Hydroxyoctadecanoyl-CoA + Nicotinamide adenine dinucleotide -> 3-Oxooctadecanoyl-CoA + H+ + Nicotinamide adenine dinucleotide - reduced | cytosol | 1.1.1.35 | k141_526_343 | -
ACACT8r: Acetyl-CoA acyltransferase (hexadecanoyl-CoA), (r) | 3-Oxooctadecanoyl-CoA + Coenzyme A <-> Acetyl-CoA + Palmitoyl-CoA (n-C16:0CoA) | cytosol | - | - | -
ACACT5r: Acetyl-CoA C-acyltransferase (decanoyl-CoA) (r) | Acetyl-CoA + Decanoyl-CoA (n-C10:0CoA) <-> 3-Oxododecanoyl-CoA + Coenzyme A | cytosol | 2.3.1.9 | - | -
HACD5: 3-hydroxyacyl-CoA dehydrogenase (3-oxododecanoyl-CoA) | 3-Oxododecanoyl-CoA + H+ + Nicotinamide adenine dinucleotide - reduced <-> (S)-3-Hydroxydodecanoyl-CoA + Nicotinamide adenine dinucleotide | cytosol | 1.1.1.211, 1.1.1.35 | - | -
ACACT7r: Acetyl-CoA C-acyltransferase (tetradecanoyl-CoA) (r) | Acetyl-CoA + Tetradecanoyl-CoA (n-C14:0CoA) <-> 3-Oxohexadecanoyl-CoA + Coenzyme A | cytosol | 2.3.1.155, 2.3.1.16, 2.3.1.9 | - | -
HACD7: 3-hydroxyacyl-CoA dehydrogenase (3-oxohexadecanoyl-CoA) | 3-Oxohexadecanoyl-CoA + H+ + Nicotinamide adenine dinucleotide - reduced <-> (S)-3-Hydroxyhexadecanoyl-CoA + Nicotinamide adenine dinucleotide | cytosol | 1.1.1.211, 1.1.1.35 | - | -
ACCOAC: Acetyl-CoA carboxylase | Acetyl-CoA + ATP + Bicarbonate -> ADP + H+ + Malonyl CoA + Phosphate | cytosol | 6.4.1.2 | k141_131_33 or k141_375_58 or k141_531_3 or (k141_131_35 and k141_398_45) or (k141_131_35 and k141_531_3) or (k141_131_35 and k141_531_4) or (k141_334_38 and k141_473_39) or (k141_375_58 and k141_531_3) or (k141_398_45 and k141_398_46) or (k141_398_46 and k141_531_3) or (k141_531_3 and k141_90_3) | -
MCOATA: Malonyl-CoA-ACP transacylase | Acyl carrier protein + Malonyl CoA <-> Coenzyme A + Malonyl-[acyl-carrier protein] | cytosol | 2.3.1.-, 2.3.1.0, 2.3.1.39, 2.3.1.85, 2.3.1.86 | k141_137_64 or k141_414_23 or (k141_137_64 and k141_453_93) or (k141_350_12 and k141_414_23) | -